A KEGG organism pathway
Organism: Brevundimonas nasdae (Prokaryotes > Bacteria > Alphaproteobacteria > Brevundimonas)
The steps and any description are KEGG's general ones. This genome's genes are matched to them by orthology.

## Reaction sequence 1 (genes listed for only part of it)
1) GTP => Formamidopyrimidine nucleoside triphosphate. GTP + H2O <=> Formamidopyrimidine nucleoside triphosphate (R00428, EC 3.5.4.16). Catalysed by GTP cyclohydrolase IA: folE (KWG56_09515), folE (KWG56_12775).
2) Formamidopyrimidine nucleoside triphosphate => 2,5-Diaminopyrimidine nucleoside triphosphate. Formamidopyrimidine nucleoside triphosphate + H2O <=> 2,5-Diaminopyrimidine nucleoside triphosphate + Formate (R05046, EC 3.5.4.16). Catalysed by GTP cyclohydrolase IA: folE.
3) 2,5-Diaminopyrimidine nucleoside triphosphate <=> 2,5-Diamino-6-(5'-triphosphoryl-3',4'-trihydroxy-2'-oxopentyl)-amino-4-oxopyrimidine (R05048, EC 3.5.4.16). Catalysed by GTP cyclohydrolase IA: folE.
4) 2,5-Diamino-6-(5'-triphosphoryl-3',4'-trihydroxy-2'-oxopentyl)-amino-4-oxopyrimidine => 7,8-Dihydroneopterin 3'-triphosphate. 7,8-Dihydroneopterin 3'-triphosphate + H2O <=> 2,5-Diamino-6-(5'-triphosphoryl-3',4'-trihydroxy-2'-oxopentyl)-amino-4-oxopyrimidine (R04639, EC 3.5.4.16). Catalysed by GTP cyclohydrolase IA: folE.
5) 7,8-Dihydroneopterin 3'-triphosphate => Dihydroneopterin phosphate. Reaction R04638. No gene is listed for this step.
6) Dihydroneopterin phosphate => 7,8-Dihydroneopterin. Reaction R04621. No gene is listed for this step.
  Alternative to steps 5-6: 7,8-Dihydroneopterin 3'-triphosphate => 7,8-Dihydroneopterin. 7,8-Dihydroneopterin 3'-triphosphate + 3 H2O <=> 7,8-Dihydroneopterin + 3 Orthophosphate (R04620, EC 3.1.3.1). Catalysed by alkaline phosphatase D: KWG56_01450, KWG56_16600.
7) 7,8-Dihydroneopterin => 6-(Hydroxymethyl)-7,8-dihydropterin. 7,8-Dihydroneopterin <=> Glycolaldehyde + 6-(Hydroxymethyl)-7,8-dihydropterin (R03504, EC 4.1.2.25). Catalysed by 7,8-dihydroneopterin aldolase/epimerase/oxygenase: folB (KWG56_10085).
8) 6-(Hydroxymethyl)-7,8-dihydropterin => 6-Hydroxymethyl-7,8-dihydropterin diphosphate. ATP + 6-(Hydroxymethyl)-7,8-dihydropterin <=> AMP + 6-Hydroxymethyl-7,8-dihydropterin diphosphate (R03503, EC 2.7.6.3). Catalysed by 2-amino-4-hydroxy-6-hydroxymethyldihydropteridine diphosphokinase: folK (KWG56_05375).
9) From the product of step 7: 6-(Hydroxymethyl)-7,8-dihydropterin => Dihydropteroate. 6-(Hydroxymethyl)-7,8-dihydropterin + 4-Aminobenzoate <=> Dihydropteroate + H2O (R03066, EC 2.5.1.15). Catalysed by dihydropteroate synthase: folP (KWG56_17855).
10) From the product of step 8: 6-Hydroxymethyl-7,8-dihydropterin diphosphate => Dihydropteroate. 6-Hydroxymethyl-7,8-dihydropterin diphosphate + 4-Aminobenzoate <=> Diphosphate + Dihydropteroate (R03067, EC 2.5.1.15). Catalysed by dihydropteroate synthase: folP.
11) Dihydropteroate => Dihydrofolate. ATP + Dihydropteroate + L-Glutamate <=> ADP + Orthophosphate + Dihydrofolate (R02237, EC 6.3.2.12, 6.3.2.17). Catalysed by dihydrofolate synthase / folylpolyglutamate synthase: KWG56_12400.
12) Dihydrofolate <=> Tetrahydrofolate. Tetrahydrofolate + NAD+ <=> Dihydrofolate + NADH + H+ (R00936, EC 1.5.1.3). Catalysed by dihydrofolate reductase: KWG56_05990. Alternatively: Tetrahydrofolate + NADP+ <=> Dihydrofolate + NADPH + H+ (R00939, EC 1.5.1.3). Catalysed by dihydrofolate reductase: KWG56_05990.

## Reaction sequence 2
1) UMP <=> UDP. ATP + UMP <=> ADP + UDP (R00158, EC 2.7.4.22). Catalysed by uridylate kinase: pyrH (KWG56_04745).
2) UDP <=> UTP. ATP + UDP <=> ADP + UTP (R00156, EC 2.7.4.6). Catalysed by nucleoside-diphosphate kinase: ndk (KWG56_03475).
3) UTP => CTP. ATP + UTP + Ammonia <=> ADP + Orthophosphate + CTP (R00571, EC 6.3.4.2). Catalysed by CTP synthase: KWG56_04875. Alternatively: ATP + UTP + L-Glutamine + H2O <=> ADP + Orthophosphate + CTP + L-Glutamate (R00573, EC 6.3.4.2). Catalysed by CTP synthase: KWG56_04875.
4) CTP <=> CDP. ATP + CDP <=> ADP + CTP (R00570, EC 2.7.4.6). Catalysed by nucleoside-diphosphate kinase: ndk.

## Reaction sequence 3
1) L-Aspartate => Iminoaspartate. L-Aspartate + Oxygen <=> Iminoaspartate + Hydrogen peroxide (R00481, EC 1.4.3.16). Catalysed by L-aspartate oxidase: KWG56_11180.
2) Iminoaspartate => Quinolinate. Quinolinate + 2 H2O + Orthophosphate <=> Iminoaspartate + Glycerone phosphate (R04292, EC 2.5.1.72). Catalysed by quinolinate synthase: nadA (KWG56_11190).
3) Quinolinate => Nicotinate D-ribonucleotide. Nicotinate D-ribonucleotide + Diphosphate + CO2 <=> Quinolinate + 5-Phospho-alpha-D-ribose 1-diphosphate (R03348, EC 2.4.2.19). Catalysed by nicotinate-nucleotide pyrophosphorylase (carboxylating): nadC (KWG56_11175).
4) Nicotinate D-ribonucleotide => Deamino-NAD+. ATP + Nicotinate D-ribonucleotide <=> Diphosphate + Deamino-NAD+ (R03005, EC 2.7.7.18). Catalysed by nicotinate-nucleotide adenylyltransferase: KWG56_17015.
5) Deamino-NAD+ => NAD+. ATP + Deamino-NAD+ + L-Glutamine + H2O <=> AMP + Diphosphate + NAD+ + L-Glutamate (R00257, EC 6.3.5.1). Catalysed by NAD+ synthase (glutamine-hydrolysing): KWG56_08535, KWG56_12710.

## Reaction sequence 4
1) L-Valine <=> 3-Methyl-2-oxobutanoic acid. L-Valine + 2-Oxoglutarate <=> 3-Methyl-2-oxobutanoic acid + L-Glutamate (R01214, EC 2.6.1.42). Catalysed by branched-chain amino acid aminotransferase: KWG56_01070, KWG56_10280.
2) 3-Methyl-2-oxobutanoic acid => 2-Dehydropantoate. 5,10-Methylenetetrahydrofolate + 3-Methyl-2-oxobutanoic acid + H2O <=> Tetrahydrofolate + 2-Dehydropantoate (R01226, EC 2.1.2.11). Catalysed by 3-methyl-2-oxobutanoate hydroxymethyltransferase: panB (KWG56_07660).
3) 2-Dehydropantoate => (R)-Pantoate. (R)-Pantoate + NADP+ <=> 2-Dehydropantoate + NADPH + H+ (R02472, EC 1.1.1.169). Catalysed by 2-dehydropantoate 2-reductase: panE (KWG56_00165), panE (KWG56_11820).
4) New starting compound: L-Aspartate => beta-Alanine. L-Aspartate <=> beta-Alanine + CO2 (R00489, EC 4.1.1.11). Catalysed by aspartate 1-decarboxylase: KWG56_00850.
5) (R)-Pantoate + beta-Alanine => Pantothenate. ATP + (R)-Pantoate + beta-Alanine <=> AMP + Diphosphate + Pantothenate (R02473, EC 6.3.2.1). Catalysed by pantoate--beta-alanine ligase: panC (KWG56_06470).

## Reaction sequence 5
1) Pantothenate => D-4'-Phosphopantothenate. ATP + Pantothenate <=> ADP + D-4'-Phosphopantothenate (R03018, EC 2.7.1.33). Catalysed by type III pantothenate kinase: KWG56_04680.
2) D-4'-Phosphopantothenate => (R)-4'-Phosphopantothenoyl-L-cysteine. CTP + D-4'-Phosphopantothenate + L-Cysteine <=> CMP + Diphosphate + (R)-4'-Phosphopantothenoyl-L-cysteine (R04231, EC 6.3.2.5). Catalysed by phosphopantothenoylcysteine decarboxylase / phosphopantothenate---cysteine ligase: coaBC (KWG56_16145).
3) (R)-4'-Phosphopantothenoyl-L-cysteine => Pantetheine 4'-phosphate. (R)-4'-Phosphopantothenoyl-L-cysteine <=> Pantetheine 4'-phosphate + CO2 (R03269, EC 4.1.1.36). Catalysed by phosphopantothenoylcysteine decarboxylase / phosphopantothenate---cysteine ligase: coaBC.
4) Pantetheine 4'-phosphate => Dephospho-CoA. ATP + Pantetheine 4'-phosphate <=> Diphosphate + Dephospho-CoA (R03035, EC 2.7.7.3). Catalysed by pantetheine-phosphate adenylyltransferase: coaD (KWG56_09160).
5) Dephospho-CoA => CoA. ATP + Dephospho-CoA <=> ADP + CoA (R00130, EC 2.7.1.24). Catalysed by dephospho-CoA kinase: coaE (KWG56_15095).

## Reaction sequence 6
1) IMP => N6-(1,2-Dicarboxyethyl)-AMP. GTP + IMP + L-Aspartate <=> GDP + Orthophosphate + N6-(1,2-Dicarboxyethyl)-AMP (R01135, EC 6.3.4.4). Catalysed by adenylosuccinate synthase: KWG56_10350.
2) N6-(1,2-Dicarboxyethyl)-AMP => AMP. N6-(1,2-Dicarboxyethyl)-AMP <=> Fumarate + AMP (R01083, EC 4.3.2.2). Catalysed by adenylosuccinate lyase: purB (KWG56_00420).
3) AMP => ADP. ATP + AMP <=> 2 ADP (R00127, EC 2.7.4.3). Catalysed by adenylate kinase: KWG56_02900.
4) ADP => ATP. ATP + NDP <=> ADP + Nucleoside triphosphate (R00331, EC 2.7.4.6). Catalysed by nucleoside-diphosphate kinase: ndk.

## Reaction sequence 7
1) Octanoyl-[acp] => [Lipoyl-carrier protein E2]-N6-octanoyl-L-lysine. Octanoyl-[acp] + Lipoyl-carrier protein E2 <=> [Lipoyl-carrier protein E2]-N6-octanoyl-L-lysine + Acyl-carrier protein (R12427, EC 2.3.1.181). Catalysed by lipoyl(octanoyl) transferase: lipB (KWG56_06760).
2) [Lipoyl-carrier protein E2]-N6-octanoyl-L-lysine => Enzyme N6-(dihydrolipoyl)lysine. [Lipoyl-carrier protein E2]-N6-octanoyl-L-lysine + [Fe-S] cluster scaffold protein carrying a [4Fe-4S]2+ cluster + 2 S-Adenosyl-L-methionine + 2 Reduced [2Fe-2S] ferredoxin + 8 H+ <=> Enzyme N6-(dihydrolipoyl)lysine + [Fe-S] cluster scaffold protein + 2 Hydrogen sulfide + 4 Fe2+ + 2 L-Methionine + 2 5'-Deoxyadenosine + 2 Oxidized [2Fe-2S] ferredoxin (R12423, EC 2.8.1.8). Catalysed by lipoyl synthase: lipA (KWG56_06145).
3) From the substrate of step 1: Octanoyl-[acp] => [Glycine cleavage system H]-N6-octanoyl-L-lysine. Octanoyl-[acp] + Glycine cleavage system H <=> [Glycine cleavage system H]-N6-octanoyl-L-lysine + Acyl-carrier protein (R12428, EC 2.3.1.181). Catalysed by lipoyl(octanoyl) transferase: lipB.
4) [Glycine cleavage system H]-N6-octanoyl-L-lysine => Dihydrolipoylprotein. [Glycine cleavage system H]-N6-octanoyl-L-lysine + [Fe-S] cluster scaffold protein carrying a [4Fe-4S]2+ cluster + 2 S-Adenosyl-L-methionine + 2 Reduced [2Fe-2S] ferredoxin + 8 H+ <=> Dihydrolipoylprotein + [Fe-S] cluster scaffold protein + 2 Hydrogen sulfide + 4 Fe2+ + 2 L-Methionine + 2 5'-Deoxyadenosine + 2 Oxidized [2Fe-2S] ferredoxin (R12424, EC 2.8.1.8). Catalysed by lipoyl synthase: lipA.

## Reaction sequence 8
1) L-Glutamate => gamma-L-Glutamyl-L-cysteine. ATP + L-Glutamate + L-Cysteine <=> ADP + Orthophosphate + gamma-L-Glutamyl-L-cysteine (R00894, EC 6.3.2.2). Catalysed by glutamate---cysteine ligase: KWG56_11365.
2) gamma-L-Glutamyl-L-cysteine => Glutathione. ATP + gamma-L-Glutamyl-L-cysteine + Glycine <=> ADP + Orthophosphate + Glutathione (R00497, EC 6.3.2.3). Catalysed by glutathione synthase: gshB (KWG56_13595).

## Reaction sequence 9 (genes listed for only part of it)
1) L-Glutamate => L-Glutamyl-tRNA(Glu). tRNA(Glu) + L-Glutamate + ATP <=> L-Glutamyl-tRNA(Glu) + Diphosphate + AMP (R05578, EC 6.1.1.17). Catalysed by glutamyl-tRNA synthetase: gltX (KWG56_04820), gltX (KWG56_07430).
2) L-Glutamyl-tRNA(Glu) => (S)-4-Amino-5-oxopentanoate. Reaction R04109. No gene is listed for this step.
3) (S)-4-Amino-5-oxopentanoate => 5-Aminolevulinate. Reaction R02272. No gene is listed for this step.
4) 5-Aminolevulinate => Porphobilinogen. 2 5-Aminolevulinate <=> Porphobilinogen + 2 H2O (R00036, EC 4.2.1.24). Catalysed by porphobilinogen synthase: hemB (KWG56_05265).
5) Porphobilinogen => Hydroxymethylbilane. 4 Porphobilinogen + H2O <=> Hydroxymethylbilane + 4 Ammonia (R00084, EC 2.5.1.61). Catalysed by hydroxymethylbilane synthase: hemC (KWG56_17200).
6) Hydroxymethylbilane => Uroporphyrinogen III. Hydroxymethylbilane <=> Uroporphyrinogen III + H2O (R03165, EC 4.2.1.75). Catalysed by uroporphyrinogen-III synthase: KWG56_17195.
7) Uroporphyrinogen III => Coproporphyrinogen III. Uroporphyrinogen III <=> Coproporphyrinogen III + 4 CO2 (R03197, EC 4.1.1.37). Catalysed by uroporphyrinogen decarboxylase: hemE (KWG56_15075).
8) Coproporphyrinogen III => Protoporphyrinogen IX. Coproporphyrinogen III + Oxygen <=> Protoporphyrinogen IX + 2 CO2 + 2 H2O (R03220, EC 1.3.3.3). Catalysed by coproporphyrinogen III oxidase: hemF (KWG56_02095). Alternatively: Coproporphyrinogen III + 2 S-Adenosyl-L-methionine <=> Protoporphyrinogen IX + 2 CO2 + 2 L-Methionine + 2 5'-Deoxyadenosine (R06895, EC 1.3.98.3). Catalysed by oxygen-independent coproporphyrinogen III oxidase: hemN (KWG56_05475).
9) Protoporphyrinogen IX => Protoporphyrin. Protoporphyrinogen IX + 3 Acceptor <=> Protoporphyrin + 3 Reduced acceptor (R12605, EC 1.3.99.-). Catalysed by protoporphyrinogen IX oxidase: KWG56_15065.
10) Protoporphyrin => Heme. Protoporphyrin + Fe2+ <=> Heme + 2 H+ (R00310, EC 4.98.1.1). Catalysed by protoporphyrin/coproporphyrin ferrochelatase: hemH (KWG56_15070).

## Reaction sequence 10 (genes listed for only part of it)
1) GTP => 2,5-Diamino-6-(5-phospho-D-ribosylamino)pyrimidin-4(3H)-one. GTP + 4 H2O <=> Formate + 2,5-Diamino-6-(5-phospho-D-ribosylamino)pyrimidin-4(3H)-one + 2 Orthophosphate (R00425, EC 3.5.4.25). Catalysed by 3,4-dihydroxy 2-butanone 4-phosphate synthase / GTP cyclohydrolase II: ribB (KWG56_05210).
2) 2,5-Diamino-6-(5-phospho-D-ribosylamino)pyrimidin-4(3H)-one => 5-Amino-6-(5'-phosphoribosylamino)uracil. 2,5-Diamino-6-(5-phospho-D-ribosylamino)pyrimidin-4(3H)-one + H2O <=> 5-Amino-6-(5'-phosphoribosylamino)uracil + Ammonia (R03459, EC 3.5.4.26). Catalysed by diaminohydroxyphosphoribosylaminopyrimidine deaminase / 5-amino-6-(5-phosphoribosylamino)uracil reductase: ribD (KWG56_05220), KWG56_17520.
3) 5-Amino-6-(5'-phosphoribosylamino)uracil => 5-Amino-6-(5'-phospho-D-ribitylamino)uracil. 5-Amino-6-(5'-phospho-D-ribitylamino)uracil + NADP+ <=> 5-Amino-6-(5'-phosphoribosylamino)uracil + NADPH + H+ (R03458, EC 1.1.1.193). Catalysed by diaminohydroxyphosphoribosylaminopyrimidine deaminase / 5-amino-6-(5-phosphoribosylamino)uracil reductase: ribD, KWG56_17520.
4) 5-Amino-6-(5'-phospho-D-ribitylamino)uracil => 5-Amino-6-(1-D-ribitylamino)uracil. Reaction R07280. No gene is listed for this step.
5) New starting compound: D-Ribulose 5-phosphate => L-3,4-Dihydroxybutan-2-one 4-phosphate. D-Ribulose 5-phosphate <=> L-3,4-Dihydroxybutan-2-one 4-phosphate + Formate (R07281, EC 4.1.99.12). Catalysed by 3,4-dihydroxy 2-butanone 4-phosphate synthase / GTP cyclohydrolase II: ribB.
6) 5-Amino-6-(1-D-ribitylamino)uracil + L-3,4-Dihydroxybutan-2-one 4-phosphate => 6,7-Dimethyl-8-(D-ribityl)lumazine. 5-Amino-6-(1-D-ribitylamino)uracil + L-3,4-Dihydroxybutan-2-one 4-phosphate <=> 6,7-Dimethyl-8-(D-ribityl)lumazine + 2 H2O + Orthophosphate (R04457, EC 2.5.1.78). Catalysed by 6,7-dimethyl-8-ribityllumazine synthase: ribH (KWG56_05205).
7) 6,7-Dimethyl-8-(D-ribityl)lumazine => Riboflavin. 2 6,7-Dimethyl-8-(D-ribityl)lumazine <=> Riboflavin + 5-Amino-6-(1-D-ribitylamino)uracil (R00066, EC 2.5.1.9). Catalysed by riboflavin synthase: KWG56_05215.
8) Riboflavin => FMN. ATP + Riboflavin <=> ADP + FMN (R00549, EC 2.7.1.26). Catalysed by riboflavin kinase / FMN adenylyltransferase: KWG56_09955.
9) FMN => FAD. ATP + FMN <=> Diphosphate + FAD (R00161, EC 2.7.7.2). Catalysed by riboflavin kinase / FMN adenylyltransferase: KWG56_09955.

## Reaction sequence 11 (genes listed for only part of it)
1) Malonyl-[acyl-carrier protein] => Malonyl-[acp] methyl ester. Reaction R09543. No gene is listed for this step.
2) Malonyl-[acp] methyl ester => 3-Ketoglutaryl-[acp] methyl ester. Malonyl-[acp] methyl ester + Malonyl-[acyl-carrier protein] <=> 3-Ketoglutaryl-[acp] methyl ester + CO2 + Acyl-carrier protein (R10115, EC 2.3.1.179, 2.3.1.41). Catalysed by 3-oxoacyl-[acyl-carrier-protein] synthase I: fabB (KWG56_15430); 3-oxoacyl-[acyl-carrier-protein] synthase II: fabF (KWG56_03775).
3) 3-Ketoglutaryl-[acp] methyl ester => 3-Hydroxyglutaryl-[acp] methyl ester. 3-Ketoglutaryl-[acp] methyl ester + NADPH + H+ <=> 3-Hydroxyglutaryl-[acp] methyl ester + NADP+ (R10116, EC 1.1.1.100). Catalysed by 3-oxoacyl-[acyl-carrier protein] reductase: fabG (KWG56_03765), KWG56_09905, KWG56_10935, KWG56_15285, KWG56_16510.
4) 3-Hydroxyglutaryl-[acp] methyl ester => Enoylglutaryl-[acp] methyl ester. 3-Hydroxyglutaryl-[acp] methyl ester <=> Enoylglutaryl-[acp] methyl ester + H2O (R10117, EC 4.2.1.59). Catalysed by 3-hydroxyacyl-[acyl-carrier-protein] dehydratase: fabZ (KWG56_04790).
5) Enoylglutaryl-[acp] methyl ester => Glutaryl-[acp] methyl ester. Enoylglutaryl-[acp] methyl ester + NADPH + H+ <=> Glutaryl-[acp] methyl ester + NADP+ (R10118, EC 1.3.1.10). Catalysed by enoyl-[acyl-carrier protein] reductase I: KWG56_17080.
6) Glutaryl-[acp] methyl ester => 3-Ketopimeloyl-[acp] methyl ester. Glutaryl-[acp] methyl ester + Malonyl-[acyl-carrier protein] <=> 3-Ketopimeloyl-[acp] methyl ester + CO2 + Acyl-carrier protein (R10119, EC 2.3.1.179, 2.3.1.41). Catalysed by 3-oxoacyl-[acyl-carrier-protein] synthase I: fabB; 3-oxoacyl-[acyl-carrier-protein] synthase II: fabF.
7) 3-Ketopimeloyl-[acp] methyl ester => 3-Hydroxypimeloyl-[acp] methyl ester. 3-Ketopimeloyl-[acp] methyl ester + NADPH + H+ <=> 3-Hydroxypimeloyl-[acp] methyl ester + NADP+ (R10120, EC 1.1.1.100). Catalysed by 3-oxoacyl-[acyl-carrier protein] reductase: fabG, KWG56_09905, KWG56_10935, KWG56_15285, KWG56_16510.
8) 3-Hydroxypimeloyl-[acp] methyl ester => Enoylpimeloyl-[acp] methyl ester. 3-Hydroxypimeloyl-[acp] methyl ester <=> Enoylpimeloyl-[acp] methyl ester + H2O (R10121, EC 4.2.1.59). Catalysed by 3-hydroxyacyl-[acyl-carrier-protein] dehydratase: fabZ.
9) Enoylpimeloyl-[acp] methyl ester => Pimeloyl-[acyl-carrier protein] methyl ester. Enoylpimeloyl-[acp] methyl ester + NADPH + H+ <=> Pimeloyl-[acyl-carrier protein] methyl ester + NADP+ (R10122, EC 1.3.1.10). Catalysed by enoyl-[acyl-carrier protein] reductase I: KWG56_17080.
10) Pimeloyl-[acyl-carrier protein] methyl ester => Pimeloyl-[acyl-carrier protein]. Reaction R09725. No gene is listed for this step.

## Reaction sequence 12 (genes listed for only part of it)
1) Chorismate <=> 4-Hydroxybenzoate. Reaction R01302. No gene is listed for this step.
2) 4-Hydroxybenzoate + all-trans-Polyprenyl diphosphate => 4-Hydroxy-3-polyprenylbenzoate. all-trans-Polyprenyl diphosphate + 4-Hydroxybenzoate <=> 4-Hydroxy-3-polyprenylbenzoate + Diphosphate (R05000, EC 2.5.1.39). Catalysed by 4-hydroxybenzoate polyprenyltransferase: KWG56_11565.
3) 4-Hydroxy-3-polyprenylbenzoate => 2-Polyprenylphenol. 2-Polyprenylphenol + CO2 <=> 4-Hydroxy-3-polyprenylbenzoate (R04985, EC 4.1.1.98). Catalysed by 4-hydroxy-3-polyprenylbenzoate decarboxylase: KWG56_09545; flavin prenyltransferase: KWG56_02315.
4) 2-Polyprenylphenol => 2-Polyprenyl-6-hydroxyphenol. Reaction R08768. No gene is listed for this step.
5) 2-Polyprenyl-6-hydroxyphenol => 2-Polyprenyl-6-methoxyphenol. 2-Polyprenyl-6-hydroxyphenol + S-Adenosyl-L-methionine <=> 2-Polyprenyl-6-methoxyphenol + S-Adenosyl-L-homocysteine (R08769, EC 2.1.1.222). Catalysed by 2-polyprenyl-6-hydroxyphenyl methylase / 3-demethylubiquinone-9 3-methyltransferase: ubiG (KWG56_16865).
6) 2-Polyprenyl-6-methoxyphenol => 2-Methoxy-6-all-trans-polyprenyl-1,4-benzoquinol. 2-Polyprenyl-6-methoxyphenol + Oxygen <=> 2-Methoxy-6-all-trans-polyprenyl-1,4-benzoquinol + H2O (R12658, EC 1.14.13.-). Catalysed by 2-octaprenyl-6-methoxyphenol hydroxylase: KWG56_14850.
7) 2-Methoxy-6-all-trans-polyprenyl-1,4-benzoquinol => 5-Methoxy-2-methyl-3-(all-trans-polyprenyl)benzene-1,4-diol. S-Adenosyl-L-methionine + 2-Methoxy-6-all-trans-polyprenyl-1,4-benzoquinol <=> S-Adenosyl-L-homocysteine + 5-Methoxy-2-methyl-3-(all-trans-polyprenyl)benzene-1,4-diol (R09737, EC 2.1.1.201). Catalysed by demethylmenaquinone methyltransferase / 2-methoxy-6-polyprenyl-1,4-benzoquinol methylase: KWG56_16650.
8) 5-Methoxy-2-methyl-3-(all-trans-polyprenyl)benzene-1,4-diol => 3-Demethylubiquinol. 5-Methoxy-2-methyl-3-(all-trans-polyprenyl)benzene-1,4-diol + Reduced acceptor + Oxygen <=> 3-Demethylubiquinol + Acceptor + H2O (R12067, EC 1.14.99.60). Catalysed by 3-demethoxyubiquinol 3-hydroxylase: KWG56_17330.
9) 3-Demethylubiquinol => Ubiquinol. S-Adenosyl-L-methionine + 3-Demethylubiquinol <=> S-Adenosyl-L-homocysteine + Ubiquinol (R12657, EC 2.1.1.64). Catalysed by 2-polyprenyl-6-hydroxyphenyl methylase / 3-demethylubiquinone-9 3-methyltransferase: ubiG.

## Reaction sequence 13
1) L-Glutamine => Carbamoyl phosphate. 2 ATP + L-Glutamine + HCO3- + H2O <=> 2 ADP + Orthophosphate + L-Glutamate + Carbamoyl phosphate (R00575, EC 6.3.5.5). Catalysed by carbamoyl-phosphate synthase large subunit: carB (KWG56_00250); carbamoyl-phosphate synthase small subunit: carA (KWG56_11660).
2) Carbamoyl phosphate => N-Carbamoyl-L-aspartate. Carbamoyl phosphate + L-Aspartate <=> Orthophosphate + N-Carbamoyl-L-aspartate (R01397, EC 2.1.3.2). Catalysed by aspartate carbamoyltransferase catalytic subunit: KWG56_03005.
3) N-Carbamoyl-L-aspartate => (S)-Dihydroorotate. (S)-Dihydroorotate + H2O <=> N-Carbamoyl-L-aspartate (R01993, EC 3.5.2.3). Catalysed by dihydroorotase: pyrC (KWG56_03000), KWG56_09875.
4) (S)-Dihydroorotate => Orotate. (S)-Dihydroorotate + Quinone <=> Orotate + Hydroquinone (R01868, EC 1.3.5.2). Catalysed by dihydroorotate dehydrogenase: KWG56_11420.
5) Orotate + 5-Phospho-alpha-D-ribose 1-diphosphate => Orotidine 5'-phosphate. Orotidine 5'-phosphate + Diphosphate <=> Orotate + 5-Phospho-alpha-D-ribose 1-diphosphate (R01870, EC 2.4.2.10). Catalysed by orotate phosphoribosyltransferase: pyrE (KWG56_05355).
6) Orotidine 5'-phosphate => UMP. Orotidine 5'-phosphate <=> UMP + CO2 (R00965, EC 4.1.1.23). Catalysed by orotidine-5'-phosphate decarboxylase: pyrF (KWG56_14465).

## Reaction sequence 14 (genes listed for only part of it)
1) L-Glutamyl-tRNA(Glu) => (S)-4-Amino-5-oxopentanoate. Reaction R04109. No gene is listed for this step.
2) (S)-4-Amino-5-oxopentanoate => 5-Aminolevulinate. Reaction R02272. No gene is listed for this step.
3) 5-Aminolevulinate => Porphobilinogen. Reaction R00036 (hemB), as in step 4 of reaction sequence 9.
4) Porphobilinogen => Hydroxymethylbilane. Reaction R00084 (hemC), as in step 5 of reaction sequence 9.
5) Hydroxymethylbilane => Uroporphyrinogen III. Reaction R03165 (KWG56_17195), as in step 6 of reaction sequence 9.
6) Uroporphyrinogen III => Precorrin 2. 2 S-Adenosyl-L-methionine + Uroporphyrinogen III <=> 2 S-Adenosyl-L-homocysteine + Precorrin 2 (R03194, EC 2.1.1.107). Catalysed by uroporphyrin-III C-methyltransferase / precorrin-2 dehydrogenase / sirohydrochlorin ferrochelatase: cysG (KWG56_01880).
7) Precorrin 2 => Sirohydrochlorin. Precorrin 2 + NAD+ <=> Sirohydrochlorin + NADH + H+ (R03947, EC 1.3.1.76). Catalysed by uroporphyrin-III C-methyltransferase / precorrin-2 dehydrogenase / sirohydrochlorin ferrochelatase: cysG.
8) Sirohydrochlorin => Siroheme. Siroheme + 2 H+ <=> Fe2+ + Sirohydrochlorin (R02864, EC 4.99.1.4). Catalysed by uroporphyrin-III C-methyltransferase / precorrin-2 dehydrogenase / sirohydrochlorin ferrochelatase: cysG.

## Reaction sequence 15 (genes listed for only part of it)
1) Sulfur-carrier protein => Adenylyl-[sulfur-carrier protein]. Reaction R07459. No gene is listed for this step.
2) Adenylyl-[sulfur-carrier protein] => Thiocarboxy-[sulfur-carrier protein]. Reaction R07461. No gene is listed for this step.
3) New starting compound: Glycine => Iminoglycine. Glycine + Oxygen <=> Iminoglycine + Hydrogen peroxide (R07463, EC 1.4.3.19). Catalysed by glycine oxidase: KWG56_07310.
4) 1-Deoxy-D-xylulose 5-phosphate + Iminoglycine + Thiocarboxy-[sulfur-carrier protein] => 2-[(2R,5Z)-2-Carboxy-4-methylthiazol-5(2H)-ylidene]ethyl phosphate. 1-Deoxy-D-xylulose 5-phosphate + Iminoglycine + Thiocarboxy-[sulfur-carrier protein] <=> 2-[(2R,5Z)-2-Carboxy-4-methylthiazol-5(2H)-ylidene]ethyl phosphate + Sulfur-carrier protein + 2 H2O (R10247, EC 2.8.1.10). Catalysed by thiazole synthase: KWG56_03590.
5) 2-[(2R,5Z)-2-Carboxy-4-methylthiazol-5(2H)-ylidene]ethyl phosphate => 2-(2-Carboxy-4-methylthiazol-5-yl)ethyl phosphate. Reaction R09977. No gene is listed for this step.
6) New starting compound: Aminoimidazole ribotide => 4-Amino-2-methyl-5-(phosphooxymethyl)pyrimidine. Aminoimidazole ribotide + S-Adenosyl-L-methionine <=> 4-Amino-2-methyl-5-(phosphooxymethyl)pyrimidine + 5'-Deoxyadenosine + L-Methionine + Formate + CO (R03472, EC 4.1.99.17). Catalysed by phosphomethylpyrimidine synthase: thiC (KWG56_17690).
7) 4-Amino-2-methyl-5-(phosphooxymethyl)pyrimidine => 4-Amino-5-hydroxymethyl-2-methylpyrimidine diphosphate. ATP + 4-Amino-2-methyl-5-(phosphooxymethyl)pyrimidine <=> ADP + 4-Amino-5-hydroxymethyl-2-methylpyrimidine diphosphate (R04509, EC 2.7.4.7). Catalysed by hydroxymethylpyrimidine/phosphomethylpyrimidine kinase: thiD (KWG56_17870).
8) 4-Amino-5-hydroxymethyl-2-methylpyrimidine diphosphate + 2-(2-Carboxy-4-methylthiazol-5-yl)ethyl phosphate => Thiamin monophosphate. 4-Amino-5-hydroxymethyl-2-methylpyrimidine diphosphate + 2-(2-Carboxy-4-methylthiazol-5-yl)ethyl phosphate <=> Thiamin monophosphate + Diphosphate + CO2 (R10712, EC 2.5.1.3). Catalysed by thiamine-phosphate pyrophosphorylase: thiE (KWG56_02390), KWG56_14990.
9) Thiamin monophosphate => Thiamin diphosphate. ATP + Thiamin monophosphate <=> ADP + Thiamin diphosphate (R00617, EC 2.7.4.16). Catalysed by thiamine-monophosphate kinase: thiL (KWG56_05195).

## Reaction sequence 16 (genes listed for only part of it)
1) D-Erythrose 4-phosphate <=> 4-Phospho-D-erythronate. Reaction R01825. No gene is listed for this step.
2) 4-Phospho-D-erythronate <=> 2-Oxo-3-hydroxy-4-phosphobutanoate. Reaction R04210. No gene is listed for this step.
3) 2-Oxo-3-hydroxy-4-phosphobutanoate <=> O-Phospho-4-hydroxy-L-threonine. O-Phospho-4-hydroxy-L-threonine + 2-Oxoglutarate <=> 2-Oxo-3-hydroxy-4-phosphobutanoate + L-Glutamate (R05085, EC 2.6.1.52). Catalysed by phosphoserine aminotransferase: KWG56_10355.
4) O-Phospho-4-hydroxy-L-threonine => 2-Amino-3-oxo-4-phosphonooxybutyrate. O-Phospho-4-hydroxy-L-threonine + NAD+ <=> 2-Amino-3-oxo-4-phosphonooxybutyrate + NADH + H+ (R05681, EC 1.1.1.262). Catalysed by 4-hydroxythreonine-4-phosphate dehydrogenase: pdxA (KWG56_07050).
5) 2-Amino-3-oxo-4-phosphonooxybutyrate => 3-Amino-2-oxopropyl phosphate. 2-Amino-3-oxo-4-phosphonooxybutyrate <=> 3-Amino-2-oxopropyl phosphate + CO2 (R07406, EC 1.1.1.262). Catalysed by 4-hydroxythreonine-4-phosphate dehydrogenase: pdxA.
6) 3-Amino-2-oxopropyl phosphate => Pyridoxine phosphate. 3-Amino-2-oxopropyl phosphate + 1-Deoxy-D-xylulose 5-phosphate <=> Pyridoxine phosphate + Orthophosphate + 2 H2O (R05838, EC 2.6.99.2). Catalysed by pyridoxine 5-phosphate synthase: KWG56_05350.
7) Pyridoxine phosphate => Pyridoxal phosphate. Pyridoxine phosphate + Oxygen <=> Hydrogen peroxide + Pyridoxal phosphate (R00278, EC 1.4.3.5). Catalysed by pyridoxamine 5'-phosphate oxidase: pdxH (KWG56_02425).

## Reaction sequence 17 (genes listed for only part of it)
1) Tetrahydrofolate => 5,10-Methylenetetrahydrofolate. 5,10-Methylenetetrahydrofolate + Glycine + H2O <=> Tetrahydrofolate + L-Serine (R00945, EC 2.1.2.1). Catalysed by glycine hydroxymethyltransferase: KWG56_05230, KWG56_11850.
2) 5,10-Methylenetetrahydrofolate <=> 5,10-Methenyltetrahydrofolate. 5,10-Methylenetetrahydrofolate + NADP+ <=> 5,10-Methenyltetrahydrofolate + NADPH (R01220, EC 1.5.1.5). Catalysed by methylenetetrahydrofolate dehydrogenase (NADP+) / methenyltetrahydrofolate cyclohydrolase: KWG56_04060.
3) 5,10-Methenyltetrahydrofolate <=> 10-Formyltetrahydrofolate. 5,10-Methenyltetrahydrofolate + H2O <=> 10-Formyltetrahydrofolate + H+ (R01655, EC 3.5.4.9). Catalysed by methylenetetrahydrofolate dehydrogenase (NADP+) / methenyltetrahydrofolate cyclohydrolase: KWG56_04060.
4) 10-Formyltetrahydrofolate => Tetrahydrofolate. Reaction R00943. No gene is listed for this step.

## Further reactions
  Hydrogenobyrinate a,c diamide => Cob(II)yrinate a,c diamide. Hydrogenobyrinate a,c diamide + Cobalt ion + ATP + H2O <=> Cob(II)yrinate a,c diamide + Orthophosphate + ADP + H+ (R05227, EC 6.6.1.2). Catalysed by cobaltochelatase CobS: cobS (KWG56_07095); cobaltochelatase CobT: cobT (KWG56_15355).
  Demethylmenaquinol => Menaquinol. Demethylmenaquinol + S-Adenosyl-L-methionine <=> Menaquinol + S-Adenosyl-L-homocysteine (R09736, EC 2.1.1.163). Catalysed by demethylmenaquinone methyltransferase / 2-methoxy-6-polyprenyl-1,4-benzoquinol methylase: KWG56_16650.
  Cob(II)yrinate a,c diamide => Adenosyl cobyrinate a,c diamide. 2 ATP + 2 Cob(II)yrinate a,c diamide + [Reduced NADPH---hemoprotein reductase] <=> 2 Triphosphate + 2 Adenosyl cobyrinate a,c diamide + [Oxidized NADPH---hemoprotein reductase] (R12184, EC 2.5.1.17). Catalysed by cob(I)alamin adenosyltransferase: KWG56_13505.
  Coproporphyrin III => Fe-coproporphyrin III. Fe-coproporphyrin III + 2 H+ <=> Coproporphyrin III + Fe2+ (R11329, EC 4.99.1.9). Catalysed by protoporphyrin/coproporphyrin ferrochelatase: hemH.
  L-Tryptophan => L-Formylkynurenine. L-Tryptophan + Oxygen <=> L-Formylkynurenine (R00678, EC 1.13.11.11). Catalysed by tryptophan 2,3-dioxygenase: KWG56_13820.
  Glycine => 5-Aminolevulinate. Succinyl-CoA + Glycine <=> 5-Aminolevulinate + CoA + CO2 (R00830, EC 2.3.1.37). Catalysed by 5-aminolevulinate synthase: hemA (KWG56_05255).
  D-Glucose 1-phosphate => UDP-glucose. UTP + D-Glucose 1-phosphate <=> Diphosphate + UDP-glucose (R00289, EC 2.7.7.9). Catalysed by UTP--glucose-1-phosphate uridylyltransferase: galU (KWG56_17085).
  UDP-glucose => UDP-glucuronate. UDP-glucose + H2O + 2 NAD+ <=> UDP-glucuronate + 2 NADH + 2 H+ (R00286, EC 1.1.1.22). Catalysed by UDPglucose 6-dehydrogenase: KWG56_14770, KWG56_16710.
  Dethiobiotin => Biotin. Dethiobiotin + Sulfur donor + 2 S-Adenosyl-L-methionine + 2 e- + 2 H+ <=> Biotin + 2 L-Methionine + 2 5'-Deoxyadenosine (R01078, EC 2.8.1.6). Catalysed by biotin synthase: bioB (KWG56_00055).
  3-Aminopropanal => beta-Alanine. 3-Aminopropanal + NAD+ + H2O <=> beta-Alanine + NADH + H+ (R00904, EC 1.2.1.3). Catalysed by aldehyde dehydrogenase (NAD+): KWG56_02530.
  Chorismate => 4-Amino-4-deoxychorismate. Chorismate + L-Glutamine <=> 4-Amino-4-deoxychorismate + L-Glutamate (R01716, EC 2.6.1.85). Catalysed by para-aminobenzoate synthetase component I: KWG56_16435.
  Phylloquinone => Phylloquinol. Phylloquinone + NADH + H+ <=> Phylloquinol + NAD+ (R03816, EC 1.6.5.2). Catalysed by NAD(P)H dehydrogenase (quinone): KWG56_04395.
  Heme => Heme O. Heme + H2O + trans,trans-Farnesyl diphosphate <=> Heme O + Diphosphate (R07411, EC 2.5.1.141). Catalysed by heme o synthase: cyoE (KWG56_11535).
  Heme O => Heme A. Heme O + H2O + 2 Acceptor <=> Heme A + 2 Reduced acceptor (R07412, EC 1.17.99.9). Catalysed by heme a synthase: KWG56_05130.
  GTP => 7,8-Dihydroneopterin 3'-triphosphate. GTP + H2O <=> 7,8-Dihydroneopterin 3'-triphosphate + Formate (R00424, EC 3.5.4.16). Catalysed by GTP cyclohydrolase IA: folE.
  7,8-Dihydroneopterin 3'-triphosphate => 6-Pyruvoyltetrahydropterin. 7,8-Dihydroneopterin 3'-triphosphate <=> 6-Pyruvoyltetrahydropterin + Triphosphate (R04286, EC 4.2.3.12). Catalysed by 6-pyruvoyltetrahydropterin/6-carboxytetrahydropterin synthase: KWG56_05860, KWG56_08975.
  4-Methyl-5-(2-phosphooxyethyl)thiazole + 4-Amino-5-hydroxymethyl-2-methylpyrimidine diphosphate => Thiamin monophosphate. 4-Amino-5-hydroxymethyl-2-methylpyrimidine diphosphate + 4-Methyl-5-(2-phosphooxyethyl)thiazole <=> Diphosphate + Thiamin monophosphate (R03223, EC 2.5.1.3). Catalysed by thiamine-phosphate pyrophosphorylase: thiE, KWG56_14990.
  Menaquinone => Menaquinol. Menaquinone + H+ + NADH <=> Menaquinol + NAD+ (R02964, EC 1.6.5.2). Catalysed by NAD(P)H dehydrogenase (quinone): KWG56_04395.
  NAD+ => NADP+. ATP + NAD+ <=> ADP + NADP+ (R00104, EC 2.7.1.23). Catalysed by NAD+ kinase: KWG56_07285.
  Dihydrofolate <=> Folate. Dihydrofolate + NAD+ <=> Folate + NADH + H+ (R02235, EC 1.5.1.3). Catalysed by dihydrofolate reductase: KWG56_05990.
  Folate => Tetrahydrofolate. Tetrahydrofolate + 2 NAD+ <=> Folate + 2 NADH + 2 H+ (R00937, EC 1.5.1.3). Catalysed by dihydrofolate reductase: KWG56_05990.
  Tetrahydrofolate <=> THF-L-glutamate. ATP + Tetrahydrofolate + L-Glutamate <=> ADP + Orthophosphate + THF-L-glutamate (R00942, EC 6.3.2.17). Catalysed by dihydrofolate synthase / folylpolyglutamate synthase: KWG56_12400.
  Folate => Tetrahydrofolate. Tetrahydrofolate + 2 NADP+ <=> Folate + 2 NADPH + 2 H+ (R00940, EC 1.5.1.3). Catalysed by dihydrofolate reductase: KWG56_05990.
  Dihydrofolate <=> Folate. Dihydrofolate + NADP+ <=> Folate + NADPH + H+ (R02236, EC 1.5.1.3). Catalysed by dihydrofolate reductase: KWG56_05990.
  UDP-glucuronate <=> UDP-D-galacturonate (R01385, EC 5.1.3.6). Catalysed by UDP-glucuronate 4-epimerase: KWG56_16705.
  4-Amino-5-hydroxymethyl-2-methylpyrimidine => 4-Amino-2-methyl-5-(phosphooxymethyl)pyrimidine. ATP + 4-Amino-5-hydroxymethyl-2-methylpyrimidine <=> ADP + 4-Amino-2-methyl-5-(phosphooxymethyl)pyrimidine (R03471, EC 2.7.1.49). Catalysed by hydroxymethylpyrimidine/phosphomethylpyrimidine kinase: thiD.
  Enzyme N6-(dihydrolipoyl)lysine <=> Enzyme N6-(lipoyl)lysine. Enzyme N6-(dihydrolipoyl)lysine + NAD+ <=> Enzyme N6-(lipoyl)lysine + NADH + H+ (R07618, EC 1.8.1.4). Catalysed by dihydrolipoyl dehydrogenase: lpdA (KWG56_06085), lpdA (KWG56_08525), lpdA (KWG56_14595), lpdA (KWG56_15230).
  L-Methionine => S-Adenosyl-L-methionine. Orthophosphate + Diphosphate + S-Adenosyl-L-methionine <=> ATP + L-Methionine + H2O (R00177, EC 2.5.1.6). Catalysed by S-adenosylmethionine synthetase: metK (KWG56_17525).
  Nicotinamide => Nicotinate. Nicotinamide + H2O <=> Nicotinate + Ammonia (R01268, EC 3.5.1.19). Catalysed by nicotinamidase/pyrazinamidase: pncA (KWG56_09700).
  Nicotinate => Nicotinate D-ribonucleotide. Nicotinate D-ribonucleotide + Diphosphate + ADP + Orthophosphate <=> Nicotinate + 5-Phospho-alpha-D-ribose 1-diphosphate + ATP + H2O + H+ (R01724, EC 6.3.4.21). Catalysed by nicotinate phosphoribosyltransferase: KWG56_04015.
  Cob(I)alamin => Cobamide coenzyme. ATP + Cob(I)alamin <=> Triphosphate + Cobamide coenzyme (R01492, EC 2.5.1.17). Catalysed by cob(I)alamin adenosyltransferase: KWG56_13505.
  3-(4-Hydroxyphenyl)pyruvate => Homogentisate. 3-(4-Hydroxyphenyl)pyruvate + Oxygen <=> Homogentisate + CO2 (R02521, EC 1.13.11.27). Catalysed by 4-hydroxyphenylpyruvate dioxygenase: hppD (KWG56_17315).
  L-Cysteine => [Enzyme]-S-sulfanylcysteine. [Enzyme]-cysteine + L-Cysteine <=> [Enzyme]-S-sulfanylcysteine + L-Alanine (R07460, EC 2.8.1.7). Catalysed by cysteine desulfurase: KWG56_03860.
  7,8-Dihydrobiopterin => Tetrahydrobiopterin. Tetrahydrobiopterin + NADP+ <=> 7,8-Dihydrobiopterin + NADPH + H+ (R11765, EC 1.5.1.3). Catalysed by dihydrofolate reductase: KWG56_05990.
  THF-polyglutamate <=> THF-polyglutamate. ATP + THF-polyglutamate(n) + L-Glutamate <=> ADP + Orthophosphate + THF-polyglutamate(n+1) (R04241, EC 6.3.2.17). Catalysed by dihydrofolate synthase / folylpolyglutamate synthase: KWG56_12400.

Name of this pathway: Biosynthesis of cofactors - Brevundimonas nasdae
KEGG pathway bnd01240
Class: Pathway map

## Modules complete in this genome
  Tetrahydrofolate biosynthesis, GTP => THF (M00126)
  Adenine ribonucleotide biosynthesis, IMP => ADP,ATP (M00049)
  Pyrimidine ribonucleotide biosynthesis, UMP => UDP/UTP,CDP/CTP (M00052)
  NAD biosynthesis, aspartate => quinolinate => NAD (M00115)
  Glutathione biosynthesis, glutamate => glutathione (M00118)
  Pantothenate biosynthesis, valine/L-aspartate => pantothenate (M00119)
  Coenzyme A biosynthesis, pantothenate => CoA (M00120)
  Lipoic acid biosynthesis, plants and bacteria, octanoyl-ACP => dihydrolipoyl-E2/H (M00881)
